Pathway: Terpenoid backbone biosynthesis - Idiomarina loihiensis L2TR
KEGG pathway ilo00900
Organism: Idiomarina loihiensis L2TR (Prokaryotes > Bacteria > other Gammaproteobacteria > Idiomarina)
The steps and any description are KEGG's general ones. This genome's genes are matched to them by orthology.
Class: Metabolism > Metabolism of terpenoids and polyketides

Terpenoids, also known as isoprenoids, are a large class of natural products consisting of isoprene (C5) units. There are two biosynthetic pathways, the mevalonate pathway and the non-mevalonate pathway or the MEP/DOXP pathway, for the terpenoid building blocks: isopentenyl diphosphate (IPP) and dimethylallyl diphosphate (DMAPP). The action of prenyltransferases then generates higher-order building blocks: geranyl diphosphate (GPP), farsenyl diphosphate (FPP), and geranylgeranyl diphosphate (GGPP), which are the precursors of monoterpenoids (C10), sesquiterpenoids (C15), and diterpenoids (C20), respectively. Condensation of these building blocks gives rise to the precursors of sterols (C30) and carotenoids (C40). The MEP/DOXP pathway is absent in higher animals and fungi, but in green plants the MEP/DOXP and mevalonate pathways co-exist in separate cellular compartments. The MEP/DOXP pathway, operating in the plastids, is responsible for the formation of essential oil monoterpenes and linalyl acetate, some sesquiterpenes, diterpenes, and carotenoids and phytol. The mevalonate pathway, operating in the cytosol, gives rise to triterpenes, sterols, and most sesquiterpenes.

## C5 isoprenoid biosynthesis, non-mevalonate pathway (module M00096, partly present)
Step 1: D-Glyceraldehyde 3-phosphate + Pyruvate <=> 1-Deoxy-D-xylulose 5-phosphate. Pyruvate + D-Glyceraldehyde 3-phosphate <=> 1-Deoxy-D-xylulose 5-phosphate + CO2 (R05636, EC 2.2.1.7). Catalysed by 1-deoxy-D-xylulose-5-phosphate synthase: dxs (IL2138).
Step 2: 1-Deoxy-D-xylulose 5-phosphate => 2-C-Methyl-D-erythritol 4-phosphate. 2-C-Methyl-D-erythritol 4-phosphate + NADP+ <=> 1-Deoxy-D-xylulose 5-phosphate + NADPH + H+ (R05688, EC 1.1.1.267). Catalysed by 1-deoxy-D-xylulose-5-phosphate reductoisomerase: IL0839.
Step 3: 2-C-Methyl-D-erythritol 4-phosphate => 4-(Cytidine 5'-diphospho)-2-C-methyl-D-erythritol. 2-C-Methyl-D-erythritol 4-phosphate + CTP <=> 4-(Cytidine 5'-diphospho)-2-C-methyl-D-erythritol + Diphosphate (R05633, EC 2.7.7.60). Catalysed by 2-C-methyl-D-erythritol 4-phosphate cytidylyltransferase: ispD (IL0752).
Step 4: 4-(Cytidine 5'-diphospho)-2-C-methyl-D-erythritol => 2-Phospho-4-(cytidine 5'-diphospho)-2-C-methyl-D-erythritol. 4-(Cytidine 5'-diphospho)-2-C-methyl-D-erythritol + ATP <=> 2-Phospho-4-(cytidine 5'-diphospho)-2-C-methyl-D-erythritol + ADP (R05634, EC 2.7.1.148). Catalysed by 4-diphosphocytidyl-2-C-methyl-D-erythritol kinase: ispE (IL0928).
Step 5: 2-Phospho-4-(cytidine 5'-diphospho)-2-C-methyl-D-erythritol => 2-C-Methyl-D-erythritol 2,4-cyclodiphosphate. 2-Phospho-4-(cytidine 5'-diphospho)-2-C-methyl-D-erythritol <=> 2-C-Methyl-D-erythritol 2,4-cyclodiphosphate + CMP (R05637, EC 4.6.1.12). Catalysed by 2-C-methyl-D-erythritol 2,4-cyclodiphosphate synthase: ispF (IL0751).
Step 6: 2-C-Methyl-D-erythritol 2,4-cyclodiphosphate => 1-Hydroxy-2-methyl-2-butenyl 4-diphosphate. 2-C-Methyl-D-erythritol 2,4-cyclodiphosphate + 2 Reduced ferredoxin <=> 1-Hydroxy-2-methyl-2-butenyl 4-diphosphate + H2O + 2 Oxidized ferredoxin (R08689, EC 1.17.7.1). Catalysed by (E)-4-hydroxy-3-methylbut-2-enyl-diphosphate synthase: gcpE (IL2034). Alternatively: 1-Hydroxy-2-methyl-2-butenyl 4-diphosphate + H2O + Oxidized flavodoxin <=> 2-C-Methyl-D-erythritol 2,4-cyclodiphosphate + Reduced flavodoxin (R10859, EC 1.17.7.3). Catalysed by (E)-4-hydroxy-3-methylbut-2-enyl-diphosphate synthase: gcpE.
Step 7: 1-Hydroxy-2-methyl-2-butenyl 4-diphosphate => Isopentenyl diphosphate. 1-Hydroxy-2-methyl-2-butenyl 4-diphosphate + 2 Reduced ferredoxin + 2 H+ <=> Isopentenyl diphosphate + 2 Oxidized ferredoxin + H2O (R05884, EC 1.17.7.4). Catalysed by 4-hydroxy-3-methylbut-2-en-1-yl diphosphate reductase: lytB (IL1125).
Step 8: Isopentenyl diphosphate <=> Dimethylallyl diphosphate. Reaction R01123. No gene is listed for this step.

## C10-C20 isoprenoid biosynthesis, bacteria (module M00364, partly present)
Step 1: Dimethylallyl diphosphate + Isopentenyl diphosphate => Geranyl diphosphate. Dimethylallyl diphosphate + Isopentenyl diphosphate <=> Diphosphate + Geranyl diphosphate (R01658, EC 2.5.1.1). Catalysed by farnesyl diphosphate synthase: ispA_2 (IL2137).
Step 2: Geranyl diphosphate + Isopentenyl diphosphate => trans,trans-Farnesyl diphosphate. Geranyl diphosphate + Isopentenyl diphosphate <=> Diphosphate + trans,trans-Farnesyl diphosphate (R02003, EC 2.5.1.10). Catalysed by farnesyl diphosphate synthase: ispA_2.
Step 3: trans,trans-Farnesyl diphosphate + Isopentenyl diphosphate => Geranylgeranyl diphosphate. Reaction R02061. No gene is listed for this step.

## Further reactions
* Acetyl-CoA <=> Acetoacetyl-CoA. 2 Acetyl-CoA <=> CoA + Acetoacetyl-CoA (R00238, EC 2.3.1.9). Catalysed by acetyl-CoA C-acetyltransferase: IL0872.
* trans-Anhydromevalonate 5-phosphate => Isopentenyl phosphate. trans-Anhydromevalonate 5-phosphate <=> Isopentenyl phosphate + CO2 (R12895, EC 4.1.1.126). Catalysed by flavin prenyltransferase: ubiX (IL2260).
* 1-Hydroxy-2-methyl-2-butenyl 4-diphosphate => Dimethylallyl diphosphate. Dimethylallyl diphosphate + 2 Oxidized ferredoxin + H2O <=> 1-Hydroxy-2-methyl-2-butenyl 4-diphosphate + 2 Reduced ferredoxin + 2 H+ (R08210, EC 1.17.7.4). Catalysed by 4-hydroxy-3-methylbut-2-en-1-yl diphosphate reductase: lytB.
* trans,trans-Farnesyl diphosphate => di-trans,poly-cis-Undecaprenyl diphosphate. trans,trans-Farnesyl diphosphate + 8 Isopentenyl diphosphate <=> di-trans,poly-cis-Undecaprenyl diphosphate + 8 Diphosphate (R06447, EC 2.5.1.31). Catalysed by undecaprenyl diphosphate synthase: uppS (IL0841).
* trans,trans-Farnesyl diphosphate => all-trans-Octaprenyl diphosphate. trans,trans-Farnesyl diphosphate + 5 Isopentenyl diphosphate <=> all-trans-Octaprenyl diphosphate + 5 Diphosphate (R09248, EC 2.5.1.90). Catalysed by octaprenyl-diphosphate synthase: ispA_1 (IL0474).

## Compounds on the reference map, across all species
Pyruvate; Acetyl-CoA; D-Glyceraldehyde 3-phosphate; Isopentenyl diphosphate; Dimethylallyl diphosphate; Acetoacetyl-CoA; Geranyl diphosphate; Geranylgeranyl diphosphate; (S)-3-Hydroxy-3-methylglutaryl-CoA; (R)-Mevalonate; trans,trans-Farnesyl diphosphate; (R)-5-Phosphomevalonate; (2E,6E)-Farnesol; (R)-5-Diphosphomevalonate; all-trans-Hexaprenyl diphosphate; cis-1,4-Polyisoprene; 2-trans,6-trans-Farnesal; all-trans-Nonaprenyl diphosphate; all-trans-Octaprenyl diphosphate; all-trans-Heptaprenyl diphosphate; Protein C-terminal S-farnesyl-L-cysteine; di-trans,poly-cis-Undecaprenyl diphosphate; Protein C-terminal S-farnesyl-L-cysteine methyl ester; Phytyl diphosphate; ditrans,polycis-Polyprenyl diphosphate; Polyprenol; 2-C-Methyl-D-erythritol 4-phosphate; 4-(Cytidine 5'-diphospho)-2-C-methyl-D-erythritol; 2-Phospho-4-(cytidine 5'-diphospho)-2-C-methyl-D-erythritol; 1-Deoxy-D-xylulose 5-phosphate; 2-C-Methyl-D-erythritol 2,4-cyclodiphosphate; 1-Hydroxy-2-methyl-2-butenyl 4-diphosphate; Isoprene; 2-cis,6-trans-Farnesyl diphosphate; all-trans-Decaprenyl diphosphate; trans,octacis-Decaprenyl diphosphate; Farnesylcysteine; 2-cis,6-cis-Farnesyl diphosphate; tritrans,heptacis-Undecaprenyl diphosphate; trans,polycis-Polyprenyl diphosphate; S-Farnesyl protein; trans,trans-Farnesyl phosphate; Isopentenyl phosphate; (R)-Mevalonate 3-phosphate; (R)-Mevalonate 3,5-bisphosphate; trans-Anhydromevalonate 5-phosphate

## Related pathways
* Glycolysis / Gluconeogenesis; Ubiquinone and other terpenoid-quinone biosynthesis; Cysteine and methionine metabolism
